AGORA2 Bacillus cereus BAG1X1 3: Exchange/demand reaction
Organism: Bacillus cereus BAG1X1 3
210 reactions and 134 genes.

reaction | equation | compartment | EC | gene rule | PMID
Demand for ATP, Cytosolic | ATP + H2O → ADP + H+ + phosphate | cytosol | - | - | -
DNA replication | → DNA replication | cytosol | - | ICG_RS25495 and ICG_RS10345 and ICG_RS08580 and (WP_001282858.1 or ICG_RS00365) and ICG_RS04970 and ICG_RS25500 and ICG_RS06165 and ICG_RS00250 and ICG_RS07500 and (WP_002094784.1 or WP_001286970.1 or ICG_RS08655) and (ICG_RS07505 or WP_000375161.1) and (ICG_RS30080 or WP_033658680.1 or WP_000982022.1 or ICG_RS16880 or ICG_RS00470 or WP_000981963.1) and ICG_RS08475 and ICG_RS04845 and (WP_000435984.1 or ICG_RS00370) and (WP_000528227.1 or ICG_RS06305) and unknown gene and ICG_RS00295 and ICG_RS00390 and unknown gene and (ICG_RS00385 or ICG_RS14800) and ICG_RS10350 and (ICG_RS28050 or ICG_RS09460 or ICG_RS16090 or ICG_RS19700) | -
Protein biosynthesis | → Protein biosynthesis | cytosol | - | ICG_RS26410 and ICG_RS26425 and ICG_RS08530 and ICG_RS08185 and (ICG_RS16050 or ICG_RS04980) and ICG_RS26420 and ICG_RS26340 and ICG_RS26295 and ICG_RS26460 and ICG_RS00330 and (ICG_RS29825 or ICG_RS05875) and ICG_RS05080 and ICG_RS00215 and ICG_RS04140 and ICG_RS26335 and ICG_RS26515 and ICG_RS26405 and ICG_RS26390 and ICG_RS06445 and ICG_RS26520 and ICG_RS00465 and ICG_RS26370 and ICG_RS04995 and (ICG_RS01005 or ICG_RS16855) and ICG_RS00010 and ICG_RS25425 and ICG_RS26430 and ICG_RS25435 and unknown gene and (ICG_RS05800 or ICG_RS16815) and ICG_RS26560 and ICG_RS00395 and ICG_RS26385 and ICG_RS01145 and unknown gene and ICG_RS26375 and (WP_000650514.1 or ICG_RS00080) and ICG_RS06235 and ICG_RS26330 and unknown gene and ICG_RS26450 and ICG_RS05065 and ICG_RS26455 and ICG_RS05000 and ICG_RS08600 and ICG_RS26395 and ICG_RS08780 and ICG_RS26440 and ICG_RS05530 and ICG_RS05605 and ICG_RS05060 and ICG_RS08685 and ICG_RS26465 and ICG_RS26415 and ICG_RS26435 and ICG_RS04580 and ICG_RS05795 and ICG_RS26510 and (ICG_RS08485 or WP_000598796.1) and ICG_RS00490 and ICG_RS26380 and (ICG_RS08325 or ICG_RS16835) and ICG_RS05595 and ICG_RS26320 and (ICG_RS21435 or ICG_RS11440) and ICG_RS26365 and ICG_RS00475 and ICG_RS26570 and ICG_RS26480 and ICG_RS26445 and ICG_RS25430 and (ICG_RS04565 or ICG_RS02485) and ICG_RS26485 and ICG_RS26290 and ICG_RS26400 and ICG_RS08620 and ICG_RS06170 | -
RNA transcription | → RNA transcription | cytosol | - | ICG_RS08615 and ICG_RS26495 and ICG_RS26325 and ICG_RS08740 and (WP_001146869.1 or ICG_RS08575 or WP_000564269.1) and unknown gene and ICG_RS00525 and ICG_RS00530 and ICG_RS19565 and (ICG_RS00400 or WP_000728888.1) and (ICG_RS06310 or WP_000764062.1) and unknown gene and ICG_RS26500 | -
Boundary reactions, cytosol, leaves the system: 2-(Hydroxymethyl)phenol; 4-Hydroxy-benzyl alcohol; 5-deoxyribose; 5-Methylthio-D-ribose; S-Adenosyl-4-methylthio-2-oxobutanoate; Hydroquinone; Sodium; Biotin; 5-Deoxyadenosine; teichuronic acid (GlcA + GalNac, 45 repeating unit); [ThiS protein].
Boundary reactions, cytosol, both ways: 4,5-dihydroxy-2,3-pentanedione; Produced biomass; Peptidoglycan polymer (n-1 subunits); Sulfur; Thiocarboxy-[ThiS protein].
Boundary reactions, extracellular space, both ways: 2-Hydroxyphenylacetate; 2-Oxobutanoate; (3,4-dihydroxyphenyl)acetate; 3-Hydroxyphenylacetate; 4-Aminobutanoate; 5-Aminosalicylic Acid (Mesalamine); 5-Fluorouracil; 7-Aminoclonazepam; chenodeoxycholate; L-cysteate(1-); Tyr-194 of apo-glycogenin protein (primer for glycogen synthesis); Acetate; N-Acetyl-5-Aminosalicylic Acid; Acetoacetate; Acetaldehyde; N-acetyl-D-glucosamine; N-Acetylisoniazid; (R)-Acetoin; Adenosine; Adenosylcobalamin; 2-Oxoglutarate; D-alanine; L-alanine; L-alanyl-L-aspartate; L-alanyl-L-glutamine; L-alanyl-L-glutamate; L-alanylglycine; L-alanyl-L-histidine; L-alanyl-L-leucine; L-alanyl-L-threonine; 7-Amino Nitrozepam; L-arabinose; Arbutin; L-arginine; Arsenobetaine; L-asparagine; arsenite; arsenate; L-aspartate; (R)-3-hydroxybutyrate; R R 2 3 Butanediol; Biotin; Butyrate; butanesulfonate; benzoate; Benzamide; calcium(2+); Cadmium; cellobiose; L-cysteinylglycine; Chloramphenicol; Choline; Cholate; Citrate; Chloride; Carbon dioxide; Co2+; crotonobetaine; Cu2+; L-cysteine; Clonazepam; deoxycholic acid; Dextrin; Gemcitabine; 2,2-Difluorodeoxyuridine; glycochenodeoxycholate; 2-deoxy-D-ribose; ethanesulfonate; Ethanol; 5-Fluorocytosine; Fe2+; Fe3+; Ferrichrome; Folate; Formate; D-Fructose; galactitol; D-Glucosamine; gamma-butyrobetaine; glycocholate; D-glucose; D-gluconate; L-glutamine; L-glutamate; Glycine; Glycyl-L-asparagine; Glycyl-L-aspartate; glycine betaine; Glycerol; Glycerol 3-phosphate; Gly-Cys; Glycyl-L-glutamine; Glycyl-L-glutamate; glycogen, structure 2 (glycogenin-1,6-{7[1,4-Glc], 4[1,4-Glc]}); glycogen, structure 4 (glycogenin-1,6-{2[1,4-Glc], [1,4-Glc]}); glycogen, structure 5 (glycogenin-2[1,4-Glc]); Glycylleucine; Glycyl-L-methionine; Glycylphenylalanine; Glycylproline; Glycyl-L-tyrosine; proton; Water; Hydrogen sulfide; hexanesulfonate; Hg2+; L-histidine; Hypoxanthine; L-isoleucine; Isethionic acid; Isoniazid; potassium; Kestose (2 fru, 1 glc inulin-type fructo-oligosaccharide); Kestopentaose (4 fru, 1 glc inulin-type fructo-oligosaccharide); Kestotetraose (3 fru, 1 glc inulin-type fructo-oligosaccharide); D-lactate; L-lactate; L-leucine; L-lysine; Maltose; Maltohexaose; maltotriose; D-Mannose; methanol; D-Methionine; L-methionine; L-methionyl-L-alanine; L-methionine-R-sulfoxide; L-Methionine Sulfoxide; magnesium; Mn2+; D-Mannitol; Molybdate; 3-(n-Morpholino)Propanesulfonic Acid; Menaquinone 7; Menaquinone 8; methanesulfonate; Sodium; Nicotinate; Nitrosochloramphenicol; Ammonium; nickel; NMN; Nitrite; Nitrate; Nitrazepam, Benzalin, Neozepam; O2; Ornithine; Orotate; oxalate(2-).
Boundary reactions, extracellular space, both ways: Lead; L-phenylalanine; Protoheme; hydrogenphosphate; Pimelate; (R)-Pantothenate; Diphosphate; L-proline; Putrescine; Pyruvate; R406; R788 (Fostamatinib); D-ribose; Riboflavin; Salicin; D-glucitol; D-serine; L-serine; sulfate; Spermidine; starch, structure 1 (1,6-{7[1,4-Glc], 4[1,4-Glc]}); starch, structure 2 (1,6-{2[1,4-Glc], [1,4-Glc]}); Succinate; Sucrose; sulfoacetate; Taurine; taurocholate; taurochenodeoxycholate; Taurodeoxycholic acid; Thiamin; L-threonine; Trehalose; L-tryptophan; thiosulfate(2-); L-tyrosine; uracil; Urea; L-valine; Xanthine; Zinc.